One subsystem of BiGGr 562_12827, a genome-scale metabolic model of Escherichia coli (genome 562.12827): 301 reactions and 276 genes (part 1 of 2).
The model file names no subsystems; reactions are grouped by the subsystem or pathway that their identifiers have in BiGG, VMH, KEGG or MetaCyc, so a group may be only a fragment of its pathway.

- phosphonatoenolpyruvate [cytosol] + sucrose [periplasm] => pyruvate [cytosol] + sucrose 6(F)-phosphate(2-) [cytosol]. sucrose transport via PEP:Pyr  (periplasm), encoded by PFIMIHLI_02388 and PFIMIHLI_02386 and PFIMIHLI_02387 and PFIMIHLI_02400.
- hydron [periplasm] + pyruvate [periplasm] <=> hydron [cytosol] + pyruvate [cytosol]. pyruvate reversible transport via proton symport (periplasm), no gene assigned.
- 2-oxoglutarate(2-) [periplasm] + hydron [periplasm] <=> 2-oxoglutarate(2-) [cytosol] + hydron [cytosol]. 2-oxoglutarate reversible transport via symport (periplasm), encoded by PFIMIHLI_02552.
- hydron [periplasm] + L-tryptophan zwitterion [periplasm] <=> hydron [cytosol] + L-tryptophan zwitterion [cytosol]. L-tryptophan reversible transport via proton symport (periplasm), encoded by PFIMIHLI_03112 or PFIMIHLI_03669 or PFIMIHLI_00108.
- hydron [periplasm] + L-tyrosine [periplasm] <=> hydron [cytosol] + L-tyrosine [cytosol]. L-tyrosine reversible transport via proton symport (periplasm), encoded by PFIMIHLI_01875 or PFIMIHLI_00108.
- hydron [periplasm] + xanthosine [periplasm] <=> hydron [cytosol] + xanthosine [cytosol]. Xanthosine transport via proton symport (periplasm), encoded by PFIMIHLI_02376.
- acetoacetate [periplasm] + hydron [periplasm] <=> acetoacetate [cytosol] + hydron [cytosol]. acetoacetate transport via proton symport  (periplasm), encoded by PFIMIHLI_02190.
- aldehydo-L-arabinose [periplasm] + hydron [periplasm] <=> aldehydo-L-arabinose [cytosol] + hydron [cytosol]. L-arabinose transport via proton symport (periplasm), encoded by PFIMIHLI_02802.
- aldehydo-L-arabinose [cytosol] + hydron [periplasm] => aldehydo-L-arabinose [periplasm] + hydron [cytosol]. L-arabinose transport via proton antiport (periplasm), encoded by PFIMIHLI_01493.
- aldehydo-L-arabinose [periplasm] + ATP(4-) [cytosol] + H2O [cytosol] => ADP(3-) [cytosol] + aldehydo-L-arabinose [cytosol] + hydron [cytosol] + phosphate [cytosol]. L-arabinose transport via ABC system (periplasm) (EC 3.6.3.17), encoded by PFIMIHLI_01867 and PFIMIHLI_01869 and PFIMIHLI_01868.
- adenine [periplasm] + hydron [periplasm] <=> adenine [cytosol] + hydron [cytosol]. adenine transport via proton symport (reversible) (periplasm), encoded by PFIMIHLI_03613 or PFIMIHLI_03674 or PFIMIHLI_03624.
- 1-(5-hydroxy-2-oxo-2,3-dihydroimidazol-4-yl)urea [periplasm] + hydron [periplasm] <=> 1-(5-hydroxy-2-oxo-2,3-dihydroimidazol-4-yl)urea [cytosol] + hydron [cytosol]. allantoin transport in via proton symport (periplasm), encoded by PFIMIHLI_00423.
- L-asparagine [periplasm] + hydron [periplasm] <=> L-asparagine [cytosol] + hydron [cytosol]. L-asparagine reversible transport via proton symport (periplasm), encoded by PFIMIHLI_01419.
- alpha-L-fucose [periplasm] + hydron [periplasm] <=> alpha-L-fucose [cytosol] + hydron [cytosol]. L-fucose transport via proton symport (periplasm), encoded by PFIMIHLI_02761.
- galactarate(2-) [periplasm] + hydron [periplasm] <=> galactarate(2-) [cytosol] + hydron [cytosol]. D-galactarte transport via proton symport, reversible (periplasm), encoded by PFIMIHLI_02749 or PFIMIHLI_03078.
- acetate [periplasm] + hydron [periplasm] <=> acetate [cytosol] + hydron [cytosol]. acetate reversible transport via proton symport (periplasm), encoded by PFIMIHLI_00009.
- 2-dehydro-3-deoxy-D-gluconate [periplasm] + hydron [periplasm] <=> 2-dehydro-3-deoxy-D-gluconate [cytosol] + hydron [cytosol]. 2-dehydro-3-deoxy-D-gluconate transport via proton symport, reversible (periplasm), encoded by PFIMIHLI_03870.
- butyrate [periplasm] + hydron [periplasm] <=> butyrate [cytosol] + hydron [cytosol]. Butyrate transport via proton symport, reversible (periplasm), encoded by PFIMIHLI_02190.
- (R)-carnitine [periplasm] + hydron [periplasm] <=> (R)-carnitine [cytosol] + hydron [cytosol]. L-carnitine outward transport (H+ antiport), encoded by PFIMIHLI_04076.
- (S)-carnitine [periplasm] + hydron [periplasm] <=> (S)-carnitine [cytosol] + hydron [cytosol]. D-carnitine outward transport (H+ antiport), encoded by PFIMIHLI_04076.
- (S)-carnitine [cytosol] + (R)-carnitine [periplasm] => (S)-carnitine [periplasm] + (R)-carnitine [cytosol]. L-carnitine/D-carnitine antiporter (periplasm), encoded by PFIMIHLI_00037.
- ATP(4-) [cytosol] + (S)-carnitine [periplasm] + H2O [cytosol] => ADP(3-) [cytosol] + (S)-carnitine [cytosol] + hydron [cytosol] + phosphate [cytosol]. D-carnitine transport via ABC system (periplasm), encoded by PFIMIHLI_02636 and PFIMIHLI_02634 and PFIMIHLI_02635.
- (E)-4-(trimethylammonio)but-2-enoate [periplasm] + hydron [periplasm] <=> (E)-4-(trimethylammonio)but-2-enoate [cytosol] + hydron [cytosol]. cronobetaine outward transport (H+ antiport), encoded by PFIMIHLI_04076.
- hydron [periplasm] + phenylacetaldehyde [periplasm] <=> hydron [cytosol] + phenylacetaldehyde [cytosol]. phenylacetaldehyde reversible transport via proton symport (periplasm), no gene assigned.
- hydron [periplasm] + (S)-lactate [periplasm] <=> hydron [cytosol] + (S)-lactate [cytosol]. L-lactate reversible transport via proton symport (periplasm), encoded by PFIMIHLI_03562 or PFIMIHLI_02931.
- hydron [periplasm] + L-idonate [periplasm] <=> hydron [cytosol] + L-idonate [cytosol]. L-idonate transport via proton symport, reversible (periplasm) (EC 3.6.3), encoded by PFIMIHLI_04233.
- hydron [cytosol] + 3H-indole [cytosol] => hydron [periplasm] + 3H-indole [periplasm]. Indole transport via proton symport, irreversible (periplasm), encoded by PFIMIHLI_03216 and PFIMIHLI_03215 and PFIMIHLI_02990.
- 2 hydron [periplasm] + succinate(2-) [periplasm] => 2 hydron [cytosol] + succinate(2-) [cytosol]. succinate transport via proton symport (2 H) (periplasm), encoded by PFIMIHLI_03482 or PFIMIHLI_00009.
- hydron [periplasm] + L-proline [periplasm] <=> hydron [cytosol] + L-proline [cytosol]. L-proline reversible transport via proton symport (periplasm), encoded by PFIMIHLI_04076 or PFIMIHLI_00317.
- D-fructofuranuronate [periplasm] + hydron [periplasm] <=> D-fructofuranuronate [cytosol] + hydron [cytosol]. D-fructuronate transport via proton symport, reversible (periplasm), encoded by PFIMIHLI_04296.
- D-glycerate [periplasm] + hydron [periplasm] <=> D-glycerate [cytosol] + hydron [cytosol]. D-glycerate transport via proton symport, reversible (periplasm), encoded by PFIMIHLI_03078 or PFIMIHLI_02749.
- L-glutamate(1-) [periplasm] + hydron [periplasm] <=> L-glutamate(1-) [cytosol] + hydron [cytosol]. L-glutamate transport via proton symport, reversible (periplasm), encoded by PFIMIHLI_04041.
- gamma-aminobutyric acid [cytosol] + L-glutamate(1-) [periplasm] <=> gamma-aminobutyric acid [periplasm] + L-glutamate(1-) [cytosol]. 4-aminobutyrate/glutamate antiport (periplasm), encoded by PFIMIHLI_01458.
- gamma-aminobutyric acid [periplasm] + hydron [periplasm] => gamma-aminobutyric acid [cytosol] + hydron [cytosol]. 4-aminobutyrate transport in via proton symport (periplasm), encoded by PFIMIHLI_02620.
- trans-3-coumarate [periplasm] + hydron [periplasm] <=> trans-3-coumarate [cytosol] + hydron [cytosol]. 3-hydroxycinnamic acid transport via proton symport, reversible (periplasm), encoded by PFIMIHLI_00270.
- hydron [periplasm] + L-histidine zwitterion [periplasm] <=> hydron [cytosol] + L-histidine zwitterion [cytosol]. L-histidine reversible transport via proton symport (periplasm), encoded by PFIMIHLI_00108.
- aldehydo-D-galacturonate [periplasm] + hydron [periplasm] <=> aldehydo-D-galacturonate [cytosol] + hydron [cytosol]. D-galacturonate transport via proton symport, reversible (periplasm), encoded by PFIMIHLI_03049.
- D-gluconate [periplasm] + hydron [periplasm] <=> D-gluconate [cytosol] + hydron [cytosol]. D-gluconate transport via proton symport, reversible (periplasm), encoded by PFIMIHLI_04296 or PFIMIHLI_03386 or PFIMIHLI_03367 or PFIMIHLI_04233.
- D-glucarate(2-) [periplasm] + hydron [periplasm] <=> D-glucarate(2-) [cytosol] + hydron [cytosol]. D-glucarate transport via proton symport, reversible (periplasm), encoded by PFIMIHLI_03078 or PFIMIHLI_02749.
- hydron [periplasm] + 3-phenylpropionate [periplasm] <=> hydron [cytosol] + 3-phenylpropionate [cytosol]. 3-phenylpropionate transport via proton symport, reversible (periplasm), encoded by PFIMIHLI_02501.
- D-glucopyranuronate [periplasm] + hydron [periplasm] <=> D-glucopyranuronate [cytosol] + hydron [cytosol]. D-glucuronate transport via proton symport, reversible (periplasm), encoded by PFIMIHLI_03870 or PFIMIHLI_03049.
- glycolate [periplasm] + hydron [periplasm] <=> glycolate [cytosol] + hydron [cytosol]. glycolate transport via proton symport, reversible (periplasm), encoded by PFIMIHLI_03562 or PFIMIHLI_02931.
- 3-(3-hydroxyphenyl)propanoate [periplasm] + hydron [periplasm] <=> 3-(3-hydroxyphenyl)propanoate [cytosol] + hydron [cytosol]. 3-(3-hydroxyphenyl)propionate transport via proton symport, reversible (periplasm), encoded by PFIMIHLI_00270.
- hydron [periplasm] + hexanoate [periplasm] <=> hydron [cytosol] + hexanoate [cytosol]. hexanoate transport via proton symport, reversible (periplasm), encoded by PFIMIHLI_02190.
- hydron [periplasm] + (R)-lactate [periplasm] <=> hydron [cytosol] + (R)-lactate [cytosol]. D-lactate transport via proton symport (periplasm), encoded by PFIMIHLI_03562 or PFIMIHLI_02931.
- hydron [periplasm] + L-phenylalanine zwitterion [periplasm] <=> hydron [cytosol] + L-phenylalanine zwitterion [cytosol]. L-phenylalanine reversible transport via proton symport (periplasm), encoded by PFIMIHLI_00473 or PFIMIHLI_00108.
- 5-dehydro-D-gluconate [periplasm] + hydron [periplasm] <=> 5-dehydro-D-gluconate [cytosol] + hydron [cytosol]. 5-Dehydro-D-gluconate transport via proton symport, reversible (periplasm), encoded by PFIMIHLI_04233.
- S-methyl-5-thio-D-ribofuranose [cytosol] + hydron [cytosol] => S-methyl-5-thio-D-ribofuranose [periplasm] + hydron [periplasm]. 5-Methylthio-D-ribose transport via proton symport (periplasm), no gene assigned.
- hydron [periplasm] + thymidine [periplasm] => hydron [cytosol] + thymidine [cytosol]. thymidine transport in via proton symport (periplasm), encoded by PFIMIHLI_02921 or PFIMIHLI_02362.
- 3-hydroxypropionate [cytosol] + hydron [cytosol] => 3-hydroxypropionate [periplasm] + hydron [periplasm]. 3-hydroxypropionate transport via proton symport (periplasm), no gene assigned.
- hydron [periplasm] + D-xylopyranose [periplasm] => hydron [cytosol] + D-xylopyranose [cytosol]. D-xylose transport in via proton symport (periplasm), encoded by PFIMIHLI_03991.
- N-(4-aminobenzoyl)-L-glutamate [periplasm] + hydron [periplasm] <=> N-(4-aminobenzoyl)-L-glutamate [cytosol] + hydron [cytosol]. p-aminobenzoyl glutamate:H+ symporter, encoded by PFIMIHLI_01302.
- hydron [periplasm] + uridine [periplasm] => hydron [cytosol] + uridine [cytosol]. uridine transport in via proton symport (periplasm), encoded by PFIMIHLI_02376.
- hydron [periplasm] + L-xylulose [periplasm] => hydron [cytosol] + L-xylulose [cytosol]. L-xylulose transport in via proton symport (periplasm), encoded by PFIMIHLI_03534 and PFIMIHLI_03535 and PFIMIHLI_03536.
- N-acetyl-beta-neuraminate [periplasm] + hydron [periplasm] => N-acetyl-beta-neuraminate [cytosol] + hydron [cytosol]. N-acetylneuraminate proton symport (periplasm), encoded by PFIMIHLI_03176.
- adenosine [periplasm] + hydron [periplasm] => adenosine [cytosol] + hydron [cytosol]. adenosine transport in via proton symport (periplasm), encoded by PFIMIHLI_02921 or PFIMIHLI_02362.
- L-aspartate(1-) [periplasm] + hydron [periplasm] => L-aspartate(1-) [cytosol] + hydron [cytosol]. L-aspartate transport in via proton symport (periplasm), encoded by PFIMIHLI_04041.
- L-aspartate(1-) [periplasm] + succinate(2-) [cytosol] <=> L-aspartate(1-) [cytosol] + succinate(2-) [periplasm]. succinate:aspartate antiporter (periplasm), encoded by PFIMIHLI_04106 or PFIMIHLI_04089 or PFIMIHLI_00522.
- L-aspartate(1-) [periplasm] <=> L-aspartate(1-) [cytosol]. L-aspartate uptake via facillitated diffusion, encoded by PFIMIHLI_01105.
- fumarate(2-) [periplasm] + succinate(2-) [cytosol] <=> fumarate(2-) [cytosol] + succinate(2-) [periplasm]. succinate:fumarate antiporter (periplasm), encoded by PFIMIHLI_04089 or PFIMIHLI_00522 or PFIMIHLI_04106.
- fumarate(2-) [periplasm] <=> fumarate(2-) [cytosol]. fumarate transport via diffusion in (periplasm), encoded by PFIMIHLI_01105.
- succinate(2-) [cytosol] + L-tartrate(2-) [periplasm] <=> succinate(2-) [periplasm] + L-tartrate(2-) [cytosol]. Tartrate/succinate antiporter (periplasm), encoded by PFIMIHLI_03019.
- 3 hydron [periplasm] + succinate(2-) [periplasm] => 3 hydron [cytosol] + succinate(2-) [cytosol]. Succintate transport via proton symport (3 H) (periplasm), encoded by PFIMIHLI_04089 or PFIMIHLI_04106.
- citrate(3-) [periplasm] + succinate(2-) [cytosol] => citrate(3-) [cytosol] + succinate(2-) [periplasm]. Citrate transport via succinate antiport (periplasm), encoded by PFIMIHLI_00513.
- citrate(3-) [cytosol] + hydron [periplasm] => citrate(3-) [periplasm] + hydron [cytosol]. citrate transport out via proton antiport (periplasm), no gene assigned.
- (S)-malate(2-) [periplasm] + succinate(2-) [cytosol] <=> (S)-malate(2-) [cytosol] + succinate(2-) [periplasm]. succinate:malate antiporter (periplasm), encoded by PFIMIHLI_04106 or PFIMIHLI_04089 or PFIMIHLI_00522.
- hydron [periplasm] + (S)-malate(2-) [cytosol] => hydron [cytosol] + (S)-malate(2-) [periplasm]. L-malate transport out via proton antiport (periplasm), no gene assigned.
- 2 hydron [periplasm] + (S)-malate(2-) [periplasm] => 2 hydron [cytosol] + (S)-malate(2-) [cytosol]. Malate transport via proton symport (2 H) (periplasm), encoded by PFIMIHLI_03482.
- 3 hydron [periplasm] + (S)-malate(2-) [periplasm] => 3 hydron [cytosol] + (S)-malate(2-) [cytosol]. Malate transport via proton symport (3 H) (periplasm), encoded by PFIMIHLI_04089 or PFIMIHLI_04106.
- succinate(2-) [cytosol] + D-tartrate(2-) [periplasm] <=> succinate(2-) [periplasm] + D-tartrate(2-) [cytosol]. succinate:D-tartrate antiporter (periplasm), encoded by PFIMIHLI_04089.
- succinate(2-) [periplasm] <=> succinate(2-) [cytosol]. succinate transport via diffusion in (periplasm), encoded by PFIMIHLI_01105.
- L-aspartate(1-) [periplasm] + 2 hydron [periplasm] => L-aspartate(1-) [cytosol] + 2 hydron [cytosol]. Aspartate transport via proton symport (2 H) (periplasm), encoded by PFIMIHLI_03482.
- L-aspartate(1-) [periplasm] + 3 hydron [periplasm] => L-aspartate(1-) [cytosol] + 3 hydron [cytosol]. L-asparate transport via proton symport (3 H) (periplasm), encoded by PFIMIHLI_04106 or PFIMIHLI_04089.
- 2'-deoxyguanosine [periplasm] + hydron [periplasm] => 2'-deoxyguanosine [cytosol] + hydron [cytosol]. deoxyguanosine transport in via proton symport (periplasm), encoded by PFIMIHLI_02921.
- 2'-deoxyinosine [periplasm] + hydron [periplasm] => 2'-deoxyinosine [cytosol] + hydron [cytosol]. deoxyinosine transport in via proton symport (periplasm), encoded by PFIMIHLI_02921.
- 2'-deoxyuridine [periplasm] + hydron [periplasm] => 2'-deoxyuridine [cytosol] + hydron [cytosol]. deoxyuridine transport in via proton symport (periplasm), encoded by PFIMIHLI_02362 or PFIMIHLI_02921.
- alpha-D-galactose [periplasm] + hydron [periplasm] => alpha-D-galactose [cytosol] + hydron [cytosol]. D-galactose transport in via proton symport (periplasm), encoded by PFIMIHLI_02900.
- fumarate(2-) [periplasm] + 2 hydron [periplasm] => fumarate(2-) [cytosol] + 2 hydron [cytosol]. Fumarate transport via proton symport (2 H) (periplasm), encoded by PFIMIHLI_03482.
- fumarate(2-) [periplasm] + 3 hydron [periplasm] => fumarate(2-) [cytosol] + 3 hydron [cytosol]. Fumarate transport via proton symport (3 H) (periplasm), encoded by PFIMIHLI_04106 or PFIMIHLI_04089 or PFIMIHLI_00522.
- cyanate [periplasm] + hydron [periplasm] => cyanate [cytosol] + hydron [cytosol]. Cyanate transport via proton symport (periplasm), encoded by PFIMIHLI_01199.
- cytidine [periplasm] + hydron [periplasm] => cytidine [cytosol] + hydron [cytosol]. cytidine transport in via proton symport (periplasm), encoded by PFIMIHLI_02362 or PFIMIHLI_02921.
- 2'-deoxyadenosine [periplasm] + hydron [periplasm] => 2'-deoxyadenosine [cytosol] + hydron [cytosol]. deoxyadenosine transport in via proton symport (periplasm), encoded by PFIMIHLI_02362 or PFIMIHLI_02921.
- 2'-deoxycytidine [periplasm] + hydron [periplasm] => 2'-deoxycytidine [cytosol] + hydron [cytosol]. deoxycytidine transport in via proton symport (periplasm), encoded by PFIMIHLI_02362 or PFIMIHLI_02921.
- cadaverine(2+) [cytosol] + hydron [periplasm] + L-lysinium(1+) [periplasm] => cadaverine(2+) [periplasm] + hydron [cytosol] + L-lysinium(1+) [cytosol]. Lysine/Cadaverine antiporter (periplasm), encoded by PFIMIHLI_04099.
- hydron [periplasm] + L-lysinium(1+) [cytosol] => hydron [cytosol] + L-lysinium(1+) [periplasm]. L-lysine transport out via proton antiport (cytoplasm to periplasm), encoded by PFIMIHLI_02883 or PFIMIHLI_00773.
- ATP(4-) [cytosol] + H2O [cytosol] + L-lysinium(1+) [periplasm] => ADP(3-) [cytosol] + hydron [cytosol] + L-lysinium(1+) [cytosol] + phosphate [cytosol]. L-lysine transport via ABC system (periplasm) (EC 3.6.3.21), encoded by PFIMIHLI_02278 and PFIMIHLI_02276 and PFIMIHLI_02280 and PFIMIHLI_02277.
- hydron [periplasm] + L-lysinium(1+) [periplasm] => hydron [cytosol] + L-lysinium(1+) [cytosol]. L-lysine transport in via proton symport (periplasm), encoded by PFIMIHLI_02122.
- enterobactin [cytosol] + hydron [periplasm] => enterobactin [periplasm] + hydron [cytosol]. enterochelin transport (secretion), encoded by PFIMIHLI_00491.
- hydron [periplasm] + 1,4-butanediammonium [periplasm] => hydron [cytosol] + 1,4-butanediammonium [cytosol]. putrescine transport in via proton symport, encoded by PFIMIHLI_00589 or PFIMIHLI_01260 or PFIMIHLI_01978.
- L-ornithinium(1+) [cytosol] + 1,4-butanediammonium [periplasm] <=> L-ornithinium(1+) [periplasm] + 1,4-butanediammonium [cytosol]. putrescine/ornithine antiporter (periplasm), encoded by PFIMIHLI_00589.
- ATP(4-) [cytosol] + H2O [cytosol] + L-ornithinium(1+) [periplasm] => ADP(3-) [cytosol] + hydron [cytosol] + L-ornithinium(1+) [cytosol] + phosphate [cytosol]. ornithine transport via ABC system (periplasm) (EC 3.6.3.21), encoded by PFIMIHLI_02277 and PFIMIHLI_02278 and PFIMIHLI_02276 and PFIMIHLI_02280.
- L-argininium(1+) [periplasm] + L-ornithinium(1+) [cytosol] <=> L-argininium(1+) [cytosol] + L-ornithinium(1+) [periplasm]. arginine/ornithine antiporter (periplasm), encoded by PFIMIHLI_01570.
- agmatinium(2+) [cytosol] + L-argininium(1+) [periplasm] <=> agmatinium(2+) [periplasm] + L-argininium(1+) [cytosol]. Arginine/agmatine antiport (periplasm), encoded by PFIMIHLI_04081.
- L-argininium(1+) [cytosol] + hydron [periplasm] => L-argininium(1+) [periplasm] + hydron [cytosol]. L-arginine transport out via proton antiport (cytoplasm to periplasm), encoded by PFIMIHLI_02883.
- L-argininium(1+) [periplasm] + ATP(4-) [cytosol] + H2O [cytosol] => ADP(3-) [cytosol] + L-argininium(1+) [cytosol] + hydron [cytosol] + phosphate [cytosol]. L-arginine transport via ABC system (periplasm) (EC 3.6.3.21), encoded by (PFIMIHLI_02278 and PFIMIHLI_02276 and PFIMIHLI_02280 and PFIMIHLI_02277) or (PFIMIHLI_00763 and PFIMIHLI_00759 and PFIMIHLI_00762 and PFIMIHLI_00761 and PFIMIHLI_00760).
- hydron [periplasm] + (R)-lipoic acid [periplasm] => hydron [cytosol] + (R)-lipoic acid [cytosol]. Lipoate transport via proton symport (periplasm), no gene assigned.
- hydron [periplasm] + shikimate [periplasm] => hydron [cytosol] + shikimate [cytosol]. shikimate transport in via proton symport (periplasm), encoded by PFIMIHLI_01946.
- hydron [periplasm] + melibiose [periplasm] => hydron [cytosol] + melibiose [cytosol]. melibiose transport in via symport (periplasm), encoded by PFIMIHLI_04086 or PFIMIHLI_01201.
- hydron [periplasm] + melibiose [cytosol] => hydron [cytosol] + melibiose [periplasm]. melibiose transport in via antiport (periplasm), encoded by PFIMIHLI_01493.
- hydron [periplasm] + L-rhamnopyranose [periplasm] => hydron [cytosol] + L-rhamnopyranose [cytosol]. L-rhamnose transport via proton symport (periplasm), encoded by PFIMIHLI_03868.
- hydron [periplasm] + inosine [periplasm] => hydron [cytosol] + inosine [cytosol]. inosine transport in via proton symport (periplasm), encoded by PFIMIHLI_02921 or PFIMIHLI_02376 or PFIMIHLI_02362.
- hydron [periplasm] + inosine [cytosol] => hydron [cytosol] + inosine [periplasm]. inosine transport out via proton antiport (perisplasm), encoded by PFIMIHLI_03622.
- hydron [periplasm] + L-lyxopyranose [periplasm] => hydron [cytosol] + L-lyxopyranose [cytosol]. L-Lyxose transport via proton symport (periplasm), encoded by PFIMIHLI_03868.
- hydron [periplasm] + lactose [cytosol] => hydron [cytosol] + lactose [periplasm]. Lactose transport via proton aniport (periplasm), encoded by PFIMIHLI_01493 or PFIMIHLI_02136 or PFIMIHLI_00069.
- hydron [periplasm] + lactose [periplasm] => hydron [cytosol] + lactose [cytosol]. Lactose transport via proton symport (periplasm), encoded by PFIMIHLI_01201.
- D-glucopyranose [periplasm] + hydron [periplasm] => D-glucopyranose [cytosol] + hydron [cytosol]. D-glucose transport in via proton symport (periplasm), encoded by PFIMIHLI_02900.
- hydron [periplasm] + 7H-xanthine [periplasm] => hydron [cytosol] + 7H-xanthine [cytosol]. xanthine transport in via proton symport (periplasm), encoded by PFIMIHLI_02843 or PFIMIHLI_03613 or PFIMIHLI_02848.
- 7H-xanthine [periplasm] <=> 7H-xanthine [cytosol]. xanthine reversible transport (periplasm), no gene assigned.
- guanine [periplasm] + hydron [periplasm] => guanine [cytosol] + hydron [cytosol]. guanine transport in via proton symport (periplasm), encoded by PFIMIHLI_03613.
- guanine [periplasm] <=> guanine [cytosol]. Guanine transport via diffusion (periplasm), encoded by PFIMIHLI_02845 or PFIMIHLI_04028.
- formate [periplasm] + hydron [periplasm] => formate [cytosol] + hydron [cytosol]. formate transport via proton symport (uptake only, periplasm), encoded by PFIMIHLI_00803 or PFIMIHLI_02456.
- formate [cytosol] => formate [periplasm]. formate transport via diffusion (cytoplasm to periplasm), encoded by PFIMIHLI_00803 or PFIMIHLI_02456.
- hydron [periplasm] + manganese(2+) [periplasm] => hydron [cytosol] + manganese(2+) [cytosol]. manganese (Mn+2) transport in via proton symport (periplasm), encoded by PFIMIHLI_02361.
- hydron [periplasm] + L-homoserine [cytosol] => hydron [cytosol] + L-homoserine [periplasm]. L-homoserineserine efflux via proton symport, encoded by PFIMIHLI_00712 or PFIMIHLI_03783.
- hydron [periplasm] + uracil [periplasm] => hydron [cytosol] + uracil [cytosol]. uracil transport in via proton symport (periplasm), encoded by PFIMIHLI_02461 or PFIMIHLI_00906.
- uracil [cytosol] => uracil [periplasm]. uracil export via facillitated diffusion (periplasm), no gene assigned.
- guanosine [periplasm] + hydron [periplasm] => guanosine [cytosol] + hydron [cytosol]. guanosine transport in via proton symport (periplasm), encoded by PFIMIHLI_02921.
- guanosine [cytosol] + hydron [periplasm] => guanosine [periplasm] + hydron [cytosol]. guanosine transport out via proton antiport (periplasm), encoded by PFIMIHLI_03622.
- glycine betaine [periplasm] + hydron [periplasm] => glycine betaine [cytosol] + hydron [cytosol]. Glycine betaine transport via proton symport (periplasm), encoded by PFIMIHLI_01769 or PFIMIHLI_04076.
- glycine betaine [cytosol] + hydron [periplasm] => glycine betaine [periplasm] + hydron [cytosol]. Glycine betaine transport via proton antiport (periplasm), encoded by GAP.
- ATP(4-) [cytosol] + glycine betaine [periplasm] + H2O [cytosol] => ADP(3-) [cytosol] + glycine betaine [cytosol] + hydron [cytosol] + phosphate [cytosol]. Glycine betaine transport via ABC system (periplasm), encoded by (PFIMIHLI_02098 and PFIMIHLI_02096 and PFIMIHLI_02097 and PFIMIHLI_02095) or (PFIMIHLI_02634 and PFIMIHLI_02636 and PFIMIHLI_02635).
- D-galactonate [periplasm] + hydron [periplasm] => D-galactonate [cytosol] + hydron [cytosol]. D-galactonate transport via proton symport (periplasm), encoded by PFIMIHLI_03652.
- hydron [periplasm] + D-serine [periplasm] => hydron [cytosol] + D-serine [cytosol]. D-serine transport in via proton symport (periplasm), encoded by PFIMIHLI_04178.
- hydron [periplasm] + L-threonine zwitterion [cytosol] => hydron [cytosol] + L-threonine zwitterion [periplasm]. L-threonine efflux transport via proton antiport (periplasm), encoded by PFIMIHLI_00712 or PFIMIHLI_03782.
- ATP(4-) [cytosol] + H2O [cytosol] + L-threonine zwitterion [periplasm] => ADP(3-) [cytosol] + hydron [cytosol] + phosphate [cytosol] + L-threonine zwitterion [cytosol]. L-threonine transport via ABC system (periplasm), encoded by PFIMIHLI_03406 and PFIMIHLI_03405 and PFIMIHLI_03410 and PFIMIHLI_03407 and PFIMIHLI_03404.
- sodium(1+) [periplasm] + L-threonine zwitterion [periplasm] => sodium(1+) [cytosol] + L-threonine zwitterion [cytosol]. L-threonine  via sodium symport (periplasm), encoded by PFIMIHLI_03045.
- hydron [periplasm] + L-threonine zwitterion [periplasm] => hydron [cytosol] + L-threonine zwitterion [cytosol]. L-threonine reversible transport via proton symport (periplasm), encoded by PFIMIHLI_03070.
- 2 hydron [periplasm] + orotate [periplasm] => 2 hydron [cytosol] + orotate [cytosol]. Orotate transport via proton symport (2 H) (periplasm), encoded by PFIMIHLI_03482.
- 2 hydron [periplasm] + (R)-malate(2-) [periplasm] => 2 hydron [cytosol] + (R)-malate(2-) [cytosol]. D-Malate transport via proton symport (2 H) (periplasm), encoded by PFIMIHLI_03482.
- choline [periplasm] + hydron [periplasm] => choline [cytosol] + hydron [cytosol]. choline transport via proton symport (periplasm), encoded by PFIMIHLI_01769.
- choline [cytosol] + hydron [periplasm] => choline [periplasm] + hydron [cytosol]. choline transport via proton antiport (periplasm), encoded by GAP.
- ATP(4-) [cytosol] + choline [periplasm] + H2O [cytosol] => ADP(3-) [cytosol] + choline [cytosol] + hydron [cytosol] + phosphate [cytosol]. choline transport via ABC system (periplasm), encoded by PFIMIHLI_02096 and PFIMIHLI_02095 and PFIMIHLI_02098 and PFIMIHLI_02097.
- fructosyllysine(1+) [periplasm] + hydron [periplasm] => fructosyllysine(1+) [cytosol] + hydron [cytosol]. Fructoselysine transport via proton symport (periplasm), encoded by PFIMIHLI_03323.
- L-phenylalanine zwitterion [cytosol] => L-phenylalanine zwitterion [periplasm]. L-phenylalanine transport out (periplasm), encoded by PFIMIHLI_01438.
- L-tyrosine [cytosol] => L-tyrosine [periplasm]. L-tyrosine transport out (periplasm), encoded by PFIMIHLI_01438.
- L-tryptophan zwitterion [cytosol] => L-tryptophan zwitterion [periplasm]. L-tryptophan transport out (periplasm), encoded by PFIMIHLI_01438.
- ATP(4-) [cytosol] + H2O [cytosol] + taurine [periplasm] => ADP(3-) [cytosol] + hydron [cytosol] + phosphate [cytosol] + taurine [cytosol]. taurine transport via ABC system (periplasm) (EC 3.6.3.36), encoded by PFIMIHLI_00281 and PFIMIHLI_00283 and PFIMIHLI_00282.
- H2O [cytosol] + NMN(-) [periplasm] => hydron [cytosol] + nicotinamide [cytosol] + D-ribofuranose 5-phosphate(2-) [cytosol]. NMN transport via NMN glycohydrolase (periplasm) (EC 3.2.2.14), no gene assigned.
- ATP(4-) [cytosol] + H2O [cytosol] + thiamine(1+) [periplasm] => ADP(3-) [cytosol] + hydron [cytosol] + phosphate [cytosol] + thiamine(1+) [cytosol]. thiamine transport via ABC system (periplasm), encoded by PFIMIHLI_00063 and PFIMIHLI_00065 and PFIMIHLI_00064.
- phosphonatoenolpyruvate [cytosol] + alpha,alpha-trehalose [periplasm] => pyruvate [cytosol] + alpha,alpha-trehalose 6-phosphate(2-) [cytosol]. trehalose transport via PEP:Pyr PTS (periplasm) (EC 2.7.1.69), encoded by PFIMIHLI_02388 and PFIMIHLI_04211 and PFIMIHLI_02387 and PFIMIHLI_02386.
- ATP(4-) [cytosol] + H2O [cytosol] + D-xylopyranose [periplasm] => ADP(3-) [cytosol] + hydron [cytosol] + phosphate [cytosol] + D-xylopyranose [cytosol]. D-xylose transport via ABC system (periplasm), encoded by PFIMIHLI_03525 and PFIMIHLI_03523 and PFIMIHLI_03524.
- ATP(4-) [cytosol] + cob(I)alamin(1-) [periplasm] + H2O [cytosol] => ADP(3-) [cytosol] + cob(I)alamin(1-) [cytosol] + hydron [cytosol] + phosphate [cytosol]. Cob(1)alamin transport via ABC system (periplasm) (EC 3.6.3.33), encoded by PFIMIHLI_01678 and PFIMIHLI_00156 and PFIMIHLI_01680.
- N-acetyl-D-glucosamine [periplasm] + phosphonatoenolpyruvate [cytosol] => N-acetyl-D-glucosamine 6-phosphate(2-) [cytosol] + pyruvate [cytosol]. N-Acetyl-D-glucosamine transport via PEP:Pyr PTS  (periplasm), encoded by (PFIMIHLI_02387 and PFIMIHLI_02388 and PFIMIHLI_02386 and PFIMIHLI_01000) or (PFIMIHLI_02386 and PFIMIHLI_02387 and PFIMIHLI_00576).
- N-acetyl-D-mannosamine [periplasm] + phosphonatoenolpyruvate [cytosol] => N-acetyl-D-mannopyranosamine 6-phosphate(2-) [cytosol] + pyruvate [cytosol]. N-acetyl-D-mannosamine transport via PTS  (periplasm), encoded by PFIMIHLI_02386 and PFIMIHLI_01786 and PFIMIHLI_02387 and PFIMIHLI_01785 and PFIMIHLI_01787.
- meso-2,6-diaminopimelic acid dizwitterion [periplasm] + ATP(4-) [cytosol] + H2O [cytosol] => meso-2,6-diaminopimelic acid dizwitterion [cytosol] + ADP(3-) [cytosol] + hydron [cytosol] + phosphate [cytosol]. M-diaminopimelic acid ABC transport (periplasm), no gene assigned.
- acetate [periplasm] + sodium(1+) [periplasm] => acetate [cytosol] + sodium(1+) [cytosol]. Na+/Acetate symport (periplasm), encoded by PFIMIHLI_04031.
- dihydroxyacetone [periplasm] <=> dihydroxyacetone [cytosol]. Dihydroxyacetone transport via facilitated diffusion (periplasm), no gene assigned.
- aldehydo-D-allose [periplasm] + ATP(4-) [cytosol] + H2O [cytosol] => ADP(3-) [cytosol] + aldehydo-D-allose [cytosol] + hydron [cytosol] + phosphate [cytosol]. D-allose transport via ABC system (periplasm), encoded by PFIMIHLI_04053 and PFIMIHLI_04054 and PFIMIHLI_04052.
- L-aspartate(1-) [periplasm] + ATP(4-) [cytosol] + H2O [cytosol] => ADP(3-) [cytosol] + L-aspartate(1-) [cytosol] + hydron [cytosol] + phosphate [cytosol]. L-aspartate transport via ABC system (periplasm) (EC 3.6.3.21), encoded by PFIMIHLI_00555 and PFIMIHLI_00553 and PFIMIHLI_00556 and PFIMIHLI_00554.
- hypoxanthine [periplasm] <=> hypoxanthine [cytosol]. Hypoxanthine transport (periplasm), encoded by PFIMIHLI_04028 or PFIMIHLI_02845.
- nicotinate [periplasm] => nicotinate [cytosol]. Nicotinic acid uptake (periplasm), no gene assigned.
- (R)-carnitine [periplasm] + 4-(trimethylammonio)butanoate [cytosol] => (R)-carnitine [cytosol] + 4-(trimethylammonio)butanoate [periplasm]. Carnitine/butyrobetaine antiporter (periplasm), encoded by PFIMIHLI_00037.
- beta-D-fructofuranose [periplasm] + phosphonatoenolpyruvate [cytosol] => beta-D-fructofuranose 1-phosphate(2-) [cytosol] + pyruvate [cytosol]. D-fructose transport via PEP:Pyr PTS (periplasm), encoded by PFIMIHLI_02386 and PFIMIHLI_02133 and PFIMIHLI_02135 and PFIMIHLI_02387.
- phosphonatoenolpyruvate [cytosol] + D-glucitol [periplasm] => pyruvate [cytosol] + D-glucitol 6-phosphate(2-) [cytosol]. D-sorbitol transport via PEP:Pyr PTS (periplasm), encoded by PFIMIHLI_02387 and PFIMIHLI_02663 and PFIMIHLI_02662 and PFIMIHLI_02661 and PFIMIHLI_02386.
- ATP(4-) [cytosol] + butane-1-sulfonate [periplasm] + H2O [cytosol] => ADP(3-) [cytosol] + butane-1-sulfonate [cytosol] + hydron [cytosol] + phosphate [cytosol]. butanesulfonate transport via ABC system (periplasm), encoded by (PFIMIHLI_00833 and PFIMIHLI_00832 and PFIMIHLI_00835) or (PFIMIHLI_00282 and PFIMIHLI_00281 and PFIMIHLI_00283).
- ATP(4-) [cytosol] + ethanesulfonate [periplasm] + H2O [cytosol] => ADP(3-) [cytosol] + ethanesulfonate [cytosol] + hydron [cytosol] + phosphate [cytosol]. ethanesulfonate transport via ABC system (periplasm), encoded by PFIMIHLI_00833 and PFIMIHLI_00832 and PFIMIHLI_00835.
- ATP(4-) [cytosol] + H2O [cytosol] + sulfonatoacetate [periplasm] => ADP(3-) [cytosol] + hydron [cytosol] + phosphate [cytosol] + sulfonatoacetate [cytosol]. sulfoacetate transport via ABC system (periplasm), encoded by PFIMIHLI_00833 and PFIMIHLI_00832 and PFIMIHLI_00835.
- ATP(4-) [cytosol] + H2O [cytosol] + ferroheme b(2-) [cytosol] => ADP(3-) [cytosol] + hydron [cytosol] + ferroheme b(2-) [periplasm] + phosphate [cytosol]. protoheme transport via ABC system (periplasm) (EC 3.6.3.41), encoded by PFIMIHLI_02164 and PFIMIHLI_02165 and PFIMIHLI_02163 and PFIMIHLI_02166 and PFIMIHLI_02167.
- ATP(4-) [cytosol] + H2O [cytosol] + L-methionine (S)-S-oxide [periplasm] => ADP(3-) [cytosol] + hydron [cytosol] + L-methionine (S)-S-oxide [cytosol] + phosphate [cytosol]. L-methionine S-oxide transport via ABC system (periplasm), no gene assigned.

Subsystem: Transport, Inner Membrane